One subsystem of Path2Models BMID000000140521, a genome-scale metabolic model of Tepidanaerobacter acetatoxydans (strain DSM 21804 / JCM 16047 / Re1): 24 reactions and 53 genes.
The model assigns no subsystems; reactions are grouped by the KEGG pathway of their KEGG reaction, so a group may be only a fragment of its pathway. Arrows are two-way because the pipeline did not curate directions.

1. isocitrate hydro-lyase (cis-aconitate-forming), EC 4.2.1.3
   H2O + cis-aconitate(3-) <=> isocitrate(3-)  (intracellular)
   Genes: TepRe1_0155 or TepRe1_2276 or TepRe1_2277

2. Isocitrate:NADP+ oxidoreductase (decarboxylating), EC 1.1.1.42
   CO(2) + 2-oxoglutarate + NADPH <=> NADP(+) + isocitrate(3-)  (intracellular)
   Genes: TepRe1_0156 or TepRe1_2278

3. 5,10-methylenetetrahydrofolate:NADP+ oxidoreductase, EC 1.5.1.5
   (6R)-5,10-methylenetetrahydrofolate + NADP(+) <=> (6R)-5,10-methenyltetrahydrofolate + NADPH  (intracellular)
   Genes: TepRe1_0305 or TepRe1_0553

4. 5,10-Methenyltetrahydrofolate 5-hydrolase (decyclizing), EC 3.5.4.9, 6.3.4.3
   H2O + (6R)-5,10-methenyltetrahydrofolate <=> H(+) + 10-formyltetrahydrofolate(2-)  (intracellular)
   Genes: TepRe1_0305 or TepRe1_0553

5. Formate:tetrahydrofolate ligase (ADP-forming), EC 3.5.4.9, 6.3.4.3
   ATP + formate + (6S)-5,6,7,8-tetrahydrofolate <=> 10-formyltetrahydrofolate(2-) + ADP + phosphate  (intracellular)
   Genes: TepRe1_0303 or TepRe1_0550 or TepRe1_1078 or TepRe1_1079

6. citrate hydro-lyase (cis-aconitate-forming), EC 4.2.1.3, 4.2.1.4
   H2O + cis-aconitate(3-) <=> citrate  (intracellular)
   Genes: TepRe1_0155 or TepRe1_2276 or TepRe1_2277

7. acetyl-CoA:oxaloacetate C-acetyltransferase [(pro-S)-carboxymethyl-forming, ADP-phosphorylating], EC 2.3.3.8, 4.1.3.6
   CoA + citrate + ATP <=> acetyl-CoA(4-) + oxaloacetate + ADP + phosphate  (intracellular)
   Genes: TepRe1_2273 or TepRe1_2274 or TepRe1_2275

8. pyruvate:ferredoxin 2-oxidoreductase (CoA-acetylating), EC 1.2.7.-, 1.2.7.1
   H(+) + CO(2) + reduced ferredoxin + acetyl-CoA(4-) <=> CoA + oxidized ferredoxin + pyruvate  (intracellular)
   Genes: TepRe1_2200 or TepRe1_2201 or TepRe1_2202 or TepRe1_2203 or TepRe1_0044 or TepRe1_0308 or TepRe1_0556 or TepRe1_0642 or TepRe1_0643 or TepRe1_0644 or TepRe1_0645 or TepRe1_1988

9. 2-oxoglutarate:ferredoxin oxidoreductase (decarboxylating), EC 1.2.7.3
   2 H(+) + CO(2) + 2 reduced ferredoxin + succinyl-CoA(5-) <=> CoA + 2 oxidized ferredoxin + 2-oxoglutarate  (intracellular)
   Genes: TepRe1_1300 or TepRe1_1301 or TepRe1_1302 or TepRe1_1303 or TepRe1_0308 or TepRe1_0556 or TepRe1_0645

10. carbon-monoxide,water:ferredoxin oxidoreductase, EC 1.2.7.4
   CO(2) + reduced ferredoxin <=> oxidized ferredoxin + H2O + carbon monoxide(1+)  (intracellular)
   Genes: TepRe1_0411 or TepRe1_0548

11. Tetrahydrofolate + Acetyl-CoA <=> 5-Methyltetrahydrofolate + CoA + CO, EC 2.3.1.169
   (6S)-5,6,7,8-tetrahydrofolate + acetyl-CoA(4-) <=> 5-methyltetrahydrofolate(2-) + CoA + carbon monoxide(1+)  (intracellular)
   Genes: TepRe1_0558 or TepRe1_0559 or TepRe1_0561

12. 5-Methyltetrahydrofolate:Corrinoid Co-methyltransferase, EC 2.1.1.-, 2.3.1.169
   H(+) + 5-methyltetrahydrofolate(2-) + corrinoid <=> (6S)-5,6,7,8-tetrahydrofolate + Methyl-Co(III) corrinoid protein  (intracellular)
   Genes: TepRe1_0560

13. ATP:pyruvate,phosphate phosphotransferase, EC 2.7.9.1
   pyruvate + ATP + phosphate <=> H(+) + diphosphate(3-) + AMP + phosphoenolpyruvate  (intracellular)
   Genes: TepRe1_1118

14. phosphate:oxaloacetate carboxy-lyase (adding phosphate;phosphoenolpyruvate-forming), EC 4.1.1.31
   H(+) + oxaloacetate + phosphate <=> CO(2) + H2O + phosphoenolpyruvate  (intracellular)
   Genes: TepRe1_0170

15. ATP:pyruvate,water phosphotransferase, EC 2.7.9.2
   H2O + pyruvate + ATP <=> 2 H(+) + AMP + phosphoenolpyruvate + phosphate  (intracellular)
   Genes: TepRe1_0711

16. Pyruvate:carbon-dioxide ligase (ADP-forming), EC 6.4.1.1
   pyruvate + ATP + bicarbonate <=> H(+) + oxaloacetate + ADP + phosphate  (intracellular)
   Genes: TepRe1_1312 or TepRe1_1313

17. acetyl-CoA:phosphate acetyltransferase, EC 2.3.1.8
   CoA + acetyl phosphate(2-) <=> acetyl-CoA(4-) + phosphate  (intracellular)
   Genes: TepRe1_1448

18. (R)-Methylmalonyl-CoA CoA-carbonylmutase, EC 5.4.99.2
   succinyl-CoA(5-) <=> (R)-methylmalonyl-CoA(5-)  (intracellular)
   Genes: TepRe1_1305 or TepRe1_1306

19. Methylmalonyl-CoA epimerase, EC 5.1.99.1
   (R)-methylmalonyl-CoA(5-) <=> (S)-methylmalonyl-CoA(5-)  (intracellular)
   Genes: TepRe1_1308

20. ATP:acetate phosphotransferase, EC 2.7.2.1, 2.7.2.15
   acetyl phosphate(2-) + ADP <=> acetate + ATP  (intracellular)
   Genes: TepRe1_1447

21. Succinate:(acceptor) oxidoreductase, EC 1.3.5.1, 1.3.99.1
   H(+) + succinate(2-) + FAD <=> H(+) + FADH2 + fumarate(2-)  (intracellular)
   Genes: TepRe1_0409

22. (S)-malate hydro-lyase (fumarate-forming), EC 4.2.1.2
   H2O + fumarate(2-) <=> (S)-malate  (intracellular)
   Genes: TepRe1_0496 or TepRe1_0497 or TepRe1_0517 or TepRe1_0518

23. (S)-3-Hydroxybutanoyl-CoA:NAD+ oxidoreductase, EC 1.1.1.157, 1.1.1.211, 1.1.1.35
   H(+) + NADH(2-) + acetoacetyl-CoA(4-) <=> (S)-3-hydroxybutanoyl-CoA(4-) + NAD(+)  (intracellular)
   Genes: TepRe1_1952

24. (S)-3-Hydroxybutanoyl-CoA hydro-lyase, EC 4.2.1.-, 4.2.1.116, 4.2.1.17, 4.2.1.55
   H2O + crotonoyl-CoA(4-) <=> (S)-3-hydroxybutanoyl-CoA(4-)  (intracellular)
   Genes: TepRe1_1825

Subsystem: Carbon fixation pathways in prokaryotes